One subsystem of AGORA2 Escherichia coli EC1865, a genome-scale metabolic model of Escherichia coli EC1865, version 2.01: 46 reactions and 79 genes.

1. 1-Pyrroline-4-hydroxy-2-carboxylate aminohydrolase (decyclizing), EC 3.5.4.22
   1-Pyrroline-4-hydroxy-2-carboxylate + Water + proton <-> 2,5-Dioxopentanoate + Ammonium  (cytosol)
   Genes: BD95_RS04225

2. 5-deoxyadenosine nuclosidase
   5-Deoxyadenosine + Water -> 5-deoxyribose + Adenine  (cytosol)

3. Trans-aconitate methyltransferase, EC 2.1.1.144
   trans-Aconitate + S-Adenosyl-L-methionine -> E-3-carboxy-2-pentenedioate 6-methyl ester + S-Adenosyl-L-homocysteine  (cytosol)
   Genes: WP_072097594.1 or BD95_RS12275

4. S-Adenosyl-L-methionine:[myelin-basic-protein]-arginine N-omega methyltransferase
   S-Adenosyl-L-methionine + [Myeline basic protein] L-arginine <-> S-Adenosyl-L-homocysteine + proton + [Myeline basic protein] N(omega)-methyl-L-arginine  (cytosol)
   Genes: WP_000096053.1

5. acetylornithine transaminase, EC 2.6.1.11
   N(2)-acetyl-L-ornithine + 2-Oxoglutarate <-> 2-acetamido-5-oxopentanoate + L-glutamate  (cytosol)
   Genes: 1005550.3.5004_7.peg

6. glutamate 5-kinase, EC 2.7.2.11
   ATP + L-glutamate -> ADP + L-Glutamate 5-phosphate  (cytosol)
   Genes: 1005550.3.553.peg

7. Glutamate-5-semialdehyde dehydrogenase, reversible, EC 1.2.1.41
   L-Glutamate 5-phosphate + proton + Nicotinamide adenine dinucleotide phosphate - reduced <-> L-Glutamate 5-semialdehyde + Nicotinamide adenine dinucleotide phosphate + hydrogenphosphate  (cytosol)
   Genes: 1005550.3.554.peg

8. ornithine transacetylase, EC 2.3.1.35
   N(2)-acetyl-L-ornithine + L-glutamate <-> N-acetyl-L-glutamate(2-) + Ornithine  (cytosol)
   Genes: 1005550.3.5003.peg

9. acetylglutamate kinase, EC 2.7.2.8
   N-acetyl-L-glutamate(2-) + ATP -> N-acetyl-L-gamma-glutamyl phosphate(3-) + ADP  (cytosol)
   Genes: (WP_001309895.1 or BD95_RS27320) or (WP_001309895.1 or BD95_RS27320)

10. L-Arginine:glycine amidinotransferase
   4-Aminobutanoate + L-arginine <-> 4-Guanidinobutanoate + Ornithine  (cytosol)
   Genes: BD95_RS18820 or BD95_RS27260 or BD95_RS06540 or WP_000130189.1 or BD95_RS01940

11. 4-Guanidinobutanoate amidinohydrolase
   4-Guanidinobutanoate + Water <-> 4-Aminobutanoate + Urea  (cytosol)
   Genes: BD95_RS03855 or WP_001299008.1

12. urease, EC 3.5.1.5
   Water + 2 proton + Urea -> Carbon dioxide + 2 Ammonium  (cytosol)
   Genes: (BD95_RS08285 and BD95_RS08280 and BD95_RS08290) or ((BD95_RS08295 or WP_000966485.1) and (BD95_RS08305 or WP_001021388.1) and (BD95_RS08300 or WP_001142971.1) and BD95_RS08275)

13. Adenosylmethionine Decarboxylase, EC 4.1.1.50
   S-Adenosyl-L-methionine + proton -> S-Adenosylmethioninamine + Carbon dioxide  (cytosol)
   Genes: BD95_RS02510

14. allophanate hydrolase, EC 3.5.1.54
   Allophanate + Water + 3 proton -> 2 Carbon dioxide + 2 Ammonium  (cytosol)
   Genes: BD95_RS05800 and BD95_RS05795

15. amidase, EC 3.5.1.4
   4-Guanidinobutanamide + Water -> 4-Guanidinobutanoate + Ammonium  (cytosol)
   Genes: BD95_RS03115

16. amidase, EC 3.5.1.4
   Water + 2-Phenylacetamide -> Ammonium + phenylacetate  (cytosol)
   Genes: BD95_RS03115

17. amidase, EC 3.5.1.4
   Acetamide + Water -> Acetate + Ammonium  (cytosol)
   Genes: BD95_RS03115

18. amidase, EC 3.5.1.4
   Acrylamide + Water -> acrylate + Ammonium  (cytosol)
   Genes: BD95_RS03115

19. Arginine deiminase, EC 3.5.3.6
   L-arginine + Water -> L-citrulline + Ammonium  (cytosol)
   Genes: (WP_000410951.1 or BD95_RS21970) or (BD95_RS21970 or WP_000410951.1)

20. arginine decarboxylase, EC 4.1.1.19
   L-arginine + proton -> agmatinium(2+) + Carbon dioxide  (cytosol)
   Genes: BD95_RS28280 or BD95_RS21705 or (WP_000978647.1 or WP_001295380.1)

21. agmatinase, EC 3.5.3.11
   agmatinium(2+) + Water -> Putrescine + Urea  (cytosol)
   Genes: WP_000105566.1 or BD95_RS21695

22. Spermidine:putrescine 4-aminobutyltransferase
   Putrescine + Spermidine <-> trimethylenediaminium + Homospermidine  (cytosol)
   Genes: WP_001341952.1 or BD95_RS27220

23. Putrescine:putrescine 4-aminobutyltransferase (ammonia-forming)
   2 Putrescine <-> Homospermidine + Ammonium  (cytosol)
   Genes: WP_001341952.1 or BD95_RS27220

24. Putrescine Transaminase, EC 2.6.1.29
   2-Oxoglutarate + Putrescine -> 4-Aminobutanal + L-glutamate  (cytosol)
   Genes: WP_001303670.1 or BD95_RS22570

25. Arginine racemase
   L-arginine <-> D-arginine  (cytosol)
   Genes: BD95_RS17995 or BD95_RS26685

26. Arginine succinyltransferase, EC 2.3.1.109
   L-arginine + Succinyl-CoA -> Coenzyme A + proton + N2-Succinyl-L-arginine  (cytosol)
   Genes: WP_000989414.1 or BD95_RS13940

27. Succinylarginine dihydrolase, EC 2.6.1.69
   2 Water + 2 proton + N2-Succinyl-L-arginine -> Carbon dioxide + 2 Ammonium + N2-Succinyl-L-ornithine  (cytosol)
   Genes: (WP_000994998.1 or BD95_RS13930) or (BD95_RS21970 or WP_000410951.1)

28. Succinylornithine transaminase, EC 2.6.1.81
   2-Oxoglutarate + N2-Succinyl-L-ornithine -> L-glutamate + N2-Succinyl-L-glutamate 5-semialdehyde  (cytosol)
   Genes: BD95_RS13945

29. Succinylglutamic semialdehyde dehydrogenase, EC 1.2.1.71
   Water + Nicotinamide adenine dinucleotide + N2-Succinyl-L-glutamate 5-semialdehyde -> 2 proton + Nicotinamide adenine dinucleotide - reduced + N2-Succinyl-L-glutamate  (cytosol)
   Genes: BD95_RS13935

30. Succinylglutamate desuccinylase, EC 3.5.1.96
   Water + N2-Succinyl-L-glutamate -> L-glutamate + Succinate  (cytosol)
   Genes: (BD95_RS13925 or WP_000368506.1) or (WP_000368506.1 or BD95_RS13925)

31. Carbamate kinase, EC 2.7.2.2
   ATP + Carbon dioxide + Ammonium <-> ADP + Carbamoyl phosphate + 2 proton  (cytosol)
   Genes: WP_000855357.1 or BD95_RS21965 or WP_000661649.1 or BD95_RS04815 or BD95_RS03765 or WP_000440183.1

32. N-acetylornithine carbamoyltransferase, EC 2.1.3.9
   N(2)-acetyl-L-ornithine + Carbamoyl phosphate -> N-Acetyl-L-citrulline + hydrogenphosphate  (cytosol)
   Genes: WP_000098614.1 or WP_000087263.1 or BD95_RS18825 or BD95_RS21650

33. Creatinine iminohydrolase
   creatinine + Water + proton <-> N-Methylhydantoin + Ammonium  (cytosol)
   Genes: BD95_RS11120 or WP_001176295.1

34. L-Erythro-4-Hydroxyglutamate:2-Oxoglutarate Aminotransferase, EC 2.6.1.1
   2-Oxoglutarate + erythro-4-hydroxy-L-glutamate(1-) -> 4-hydroxy-2-oxoglutarate(2-) + L-glutamate  (cytosol)
   Genes: BD95_RS07065

35. 2-dehydro-3-deoxy-phosphogluconate aldolase, EC 4.1.2.14
   4-hydroxy-2-oxoglutarate(2-) <-> glyoxylate + Pyruvate  (cytosol)
   Genes: (BD95_RS14485 and (BD95_RS14485 or BD95_RS21660)) or (BD95_RS21660 or BD95_RS14485)

36. gamma-glutamyl-gamma aminobutyric acid dehydrogenase, EC 1.2.1.-
   gamma-glutamyl-gamma-butyraldehyde + Water + Nicotinamide adenine dinucleotide phosphate <-> gamma-glutamyl-gamma aminobutyric acid + 2 proton + Nicotinamide adenine dinucleotide phosphate - reduced  (cytosol)
   Genes: BD95_RS11255 or (BD95_RS24375 or WP_001289165.1 or WP_000799956.1)

37. Gamma-glutamyl-gamma aminobutyric acid dehydrogenase, NAD, EC 1.2.1.-
   gamma-glutamyl-gamma-butyraldehyde + Water + Nicotinamide adenine dinucleotide <-> gamma-glutamyl-gamma aminobutyric acid + 2 proton + Nicotinamide adenine dinucleotide - reduced  (cytosol)
   Genes: BD95_RS11255 or (BD95_RS24375 or WP_001289165.1 or WP_000799956.1)

38. methylthioadenosine nucleosidase, EC 3.2.2.16
   5-Methylthioadenosine + Water -> 5-Methylthio-D-ribose + Adenine  (cytosol)
   Genes: BD95_RS02710 and BD95_RS02710

39. L-ProlineNADP+ 5-oxidoreductase, EC 1.5.1.2
   Nicotinamide adenine dinucleotide phosphate + L-proline <-> 1-Pyrroline-5-carboxylate + 2 proton + Nicotinamide adenine dinucleotide phosphate - reduced  (cytosol)
   Genes: WP_001295331.1 or BD95_RS04080

40. L-ProlineNAD+ 5-Oxidoreductase, EC 1.5.1.2, 1.5.99.8
   Nicotinamide adenine dinucleotide + L-proline -> 1-Pyrroline-5-carboxylate + 2 proton + Nicotinamide adenine dinucleotide - reduced  (cytosol)
   Genes: WP_001295331.1 or BD95_RS04080

41. Proline Dehydrogenase, EC 1.5.-.-, 1.5.99.8
   Flavin adenine dinucleotide oxidized + L-proline -> 1-Pyrroline-5-carboxylate + Flavin adenine dinucleotide reduced + proton  (cytosol)
   Genes: BD95_RS08105

42. Proline dehydrogenase (trans-4-Hydroxy-L-proline), EC 1.5.99.8
   trans-4-hydroxy-L-proline + Flavin adenine dinucleotide oxidized <-> L-1-Pyrroline-3-hydroxy-5-carboxylate + Flavin adenine dinucleotide reduced + proton  (cytosol)
   Genes: BD95_RS08105

43. Glutathionylspermidine amidase, EC 3.5.1.78
   Glutathionylspermidine + Water -> Reduced glutathione + Spermidine  (cytosol)
   Genes: BD95_RS22130

44. Glutathionylspermidine synthetase, EC 6.3.1.8
   ATP + Reduced glutathione + Spermidine -> ADP + Glutathionylspermidine + proton + hydrogenphosphate  (cytosol)
   Genes: BD95_RS22130

45. Spermidine acetyltransferase, EC 2.3.1.57
   Acetyl-CoA + Spermidine -> N(1)-acetylspermidinium(2+) + Coenzyme A + proton  (cytosol)
   Genes: BD95_RS12880 or WP_001138576.1

46. Spermidine acetyltransferase (N8), EC 2.3.1.57, 2.6.1.29
   Acetyl-CoA + Spermidine -> Coenzyme A + proton + N(8)-acetylspermidinium(2+)  (cytosol)
   Genes: WP_001138576.1 or BD95_RS12880

Genes: BD95_RS04225, BD95_RS03855, WP_001299008.1, WP_001309895.1, BD95_RS27320, WP_000098614.1, WP_000087263.1, BD95_RS18825, BD95_RS21650, WP_072097594.1, BD95_RS12275, 1005550.3.5004_7.peg, BD95_RS02510, WP_000105566.1, BD95_RS21695, BD95_RS05800, BD95_RS05795, BD95_RS03115, BD95_RS18820, BD95_RS27260, BD95_RS06540, WP_000130189.1, BD95_RS01940, WP_000410951.1, BD95_RS21970, BD95_RS28280, BD95_RS21705, WP_000978647.1, WP_001295380.1, BD95_RS17995, BD95_RS26685, WP_000989414.1, BD95_RS13940, WP_000855357.1, BD95_RS21965, WP_000661649.1, BD95_RS04815, BD95_RS03765, WP_000440183.1, BD95_RS11120, WP_001176295.1, BD95_RS14485, BD95_RS21660, BD95_RS07065, 1005550.3.554.peg, BD95_RS11255, BD95_RS24375, WP_001289165.1, WP_000799956.1, 1005550.3.553.peg, BD95_RS22130, WP_000096053.1, BD95_RS02710, 1005550.3.5003.peg, WP_001295331.1, BD95_RS04080, BD95_RS08105, WP_001341952.1, BD95_RS27220, WP_001303670.1, BD95_RS22570, WP_000994998.1, BD95_RS13930, BD95_RS13925, WP_000368506.1, BD95_RS13935, BD95_RS13945, BD95_RS12880, WP_001138576.1, BD95_RS08285, BD95_RS08280, BD95_RS08290, BD95_RS08295, WP_000966485.1, BD95_RS08305, WP_001021388.1, BD95_RS08300, WP_001142971.1, BD95_RS08275

Subsystem: Arginine and proline metabolism